EMBL GEMs Methylotenera versatilis 79: Folate Metabolism
Organism: Methylotenera versatilis 79
14 reactions and 10 genes.
The model file names no subsystems; reactions are grouped by the subsystem or pathway that their identifiers have in BiGG, VMH, KEGG or MetaCyc, so a group may be only a fragment of its pathway.

reaction | equation | compartment | EC | gene rule | PMID
Alkaline phosphatase  Dihydroneopterin | 2-Amino-4-hydroxy-6-(erythro-1,2,3-trihydroxypropyl)dihydropteridine triphosphate + 3 H2O -> Dihydroneopterin + 2 H+ + 3 Phosphate | cytosol | 3.1.3.1 | WP_020167580.1 | -
Glycolaldehyde dehydrogenase | Glycolaldehyde + H2O + Nicotinamide adenine dinucleotide -> Glycolate + 2 H+ + Nicotinamide adenine dinucleotide - reduced | cytosol | 1.2.1.21 | - | -
2-amino-4-hydroxy-6-hydroxymethyldihydropteridine diphosphokinase | ATP + 2 Amino 4 hydroxy 6 hydroxymethyl 7 8 dihydropteridine -> AMP + H+ + 2 Amino 4 hydroxy 6 hydroxymethyl 7 8 dihydropteridine diphosphate | cytosol | - | WP_020166653.1 | -
Dihydropteroate synthase | 4-Aminobenzoate + 2 Amino 4 hydroxy 6 hydroxymethyl 7 8 dihydropteridine diphosphate -> Dihydropteroate + Diphosphate | cytosol | 2.5.1.15 | WP_020166452.1 | -
Dihydrofolate reductase | 7,8-Dihydrofolate + Nicotinamide adenine dinucleotide phosphate <-> Nicotinamide adenine dinucleotide phosphate - reduced + Folate | cytosol | - | WP_020168742.1 | -
Folate reductase | Nicotinamide adenine dinucleotide phosphate - reduced + Folate -> 7,8-Dihydrofolate + Nicotinamide adenine dinucleotide phosphate | cytosol | 1.5.1.3 | WP_020168742.1 | -
Formyltetrahydrofolate deformylase | 10-Formyltetrahydrofolate + H2O -> Formate + H+ + 5,6,7,8-Tetrahydrofolate | cytosol | 3.5.1.10 | WP_020167427.1 | -
Formate-tetrahydrofolate ligase | ATP + Formate + 5,6,7,8-Tetrahydrofolate -> 10-Formyltetrahydrofolate + ADP + Phosphate | cytosol | 6.3.4.3 | WP_020168583.1 | -
Methenyltetrahydrofolate cyclohydrolase | H2O + 5,10-Methenyltetrahydrofolate <-> 10-Formyltetrahydrofolate + H+ | cytosol | 3.5.4.9 | WP_020167067.1 or WP_020168583.1 | -
Glycine Cleavage System | Glycine + Nicotinamide adenine dinucleotide + 5,6,7,8-Tetrahydrofolate -> CO2 + 5,10-Methylenetetrahydrofolate + Nicotinamide adenine dinucleotide - reduced + Ammonium | cytosol | 2.1.2.10 | WP_020166937.1 | -
Methylenetetrahydrofolate dehydrogenase (NADP) | 5,10-Methylenetetrahydrofolate + Nicotinamide adenine dinucleotide phosphate <-> 5,10-Methenyltetrahydrofolate + Nicotinamide adenine dinucleotide phosphate - reduced | cytosol | 1.5.1.5 | WP_020167067.1 | -
Tetrahydrofolate aminomethyltransferase | H2O + 5,10-Methenyltetrahydrofolate -> 5-Formyltetrahydrofolate + H+ | cytosol | 2.1.2.10 | WP_020168776.1 | -
5-Formyltetrahydrofolate | 5-Formyltetrahydrofolate + L-Glutamate + H+ -> 5,6,7,8-Tetrahydrofolate + N-Formyl-L-glutamate | cytosol | 2.1.2.5 | - | -
5 10 methylenetetrahydrofolatereductase  NADPH | 2 H+ + 5,10-Methylenetetrahydrofolate + Nicotinamide adenine dinucleotide phosphate - reduced -> 5-Methyltetrahydrofolate + Nicotinamide adenine dinucleotide phosphate | cytosol | 1.5.1.20 | WP_020167021.1 | -